SRR9205872.asm1 (Gibbons-Lab/2021_microbiome_course_data): Transport, Outer Membrane
Organism: an organism or community that the file does not name
38 reactions and 8 genes.
The model file names no subsystems; reactions are grouped by the subsystem or pathway that their identifiers have in BiGG, VMH, KEGG or MetaCyc, so a group may be only a fragment of its pathway.

- 1,4-alpha-D-glucan [extracellular space] -> 1,4-alpha-D-glucan [periplasm]. 1,4-alpha-D-glucan transport via diffusion (extracellular to periplasm) irreversible (EC 2.4.1.161), no gene assigned.
- 2,5-diketo-D-gluconate [extracellular space] <-> 2,5-diketo-D-gluconate [periplasm]. 2 5 diketo D gluconate transport via diffusion  extracellular to periplasm, no gene assigned.
- 2-Dehydro-D-gluconate [extracellular space] <-> 2-Dehydro-D-gluconate [periplasm]. Ketogluconate transport via diffusion  extracellular to periplasm, no gene assigned.
- 4 Oxopentanoate [extracellular space] <-> 4 Oxopentanoate [periplasm]. 4 Oxopentanoate transport via diffusion, no gene assigned.
- Ampicillin [extracellular space] <-> Ampicillin [periplasm]. Ampicilin transport  extracellular, no gene assigned.
- L-Carnosine [extracellular space] <-> L-Carnosine [periplasm]. L Carnosine transport via diffusion  extracellular to periplasm, no gene assigned.
- Chloramphenicol [periplasm] + H+ [periplasm] -> Chloramphenicol [extracellular space] + H+ [cytosol]. Chloramphenicol transport via TolC system, encoded by k141_2124_8 or (k141_281_31 and k141_537_8) or (k141_184_2 and k141_281_30 and k141_281_31).
- Carbon monoxide [extracellular space] <-> Carbon monoxide [periplasm]. Co transport via diffusion (extracellular to periplasm), spontaneous (no gene).
- Doxorubicin [periplasm] + H+ [periplasm] -> Doxorubicin [extracellular space] + H+ [cytosol]. Doxorubicin transport via TolC system, encoded by k141_281_31 and k141_537_8.
- Fe(III)dicitrate [extracellular space] + H+ [periplasm] -> Fe(III)dicitrate [periplasm] + H+ [cytosol]. Ferric-dicitrate transport via ton system (extracellular), encoded by k141_1517_45.
- Fe-enterobactin [extracellular space] + H+ [periplasm] -> Fe-enterobactin [periplasm] + H+ [cytosol]. Fe-enterobactin transport via ton system (extracellular), encoded by k141_1517_45.
- Fusidic acid [periplasm] + H+ [periplasm] -> Fusidic acid [extracellular space] + H+ [cytosol]. Fusidic acid transport via TolC system, encoded by k141_281_31 and k141_537_8.
- Bicarbonate [extracellular space] <-> Bicarbonate [periplasm]. Bicarbonate transport via diffusion (extracellular to periplasm), no gene assigned.
- Heptanoate [extracellular space] -> Heptanoate [periplasm]. Heptanoate transport via diffusion  extracellular to periplasm, no gene assigned.
- Maltose [extracellular space] -> Maltose [periplasm]. MaltoseMaltotriose transport via diffusion (extracellular to periplasm) irreversible, no gene assigned.
- 5-Methylcytosine [extracellular space] <-> 5-Methylcytosine [periplasm]. Cytosine transport in via diffusion, no gene assigned.
- 1-O-methyl-Beta-D-glucuronate [extracellular space] <-> 1-O-methyl-Beta-D-glucuronate [periplasm]. 1-O-methyl-Beta-D-glucuronate via diffusion (extracellular), no gene assigned.
- M-Xylene [extracellular space] <-> M-Xylene [periplasm]. M xylene  outer membrane porin transport, no gene assigned.
- 7 Phenylheptanoic acid [extracellular space] -> 7 Phenylheptanoic acid [periplasm]. 7 Phenylheptanoic acid transport via diffusion  extracellular to periplasm, no gene assigned.
- 6 Phenylhexanoic acid [extracellular space] -> 6 Phenylhexanoic acid [periplasm]. 6 Phenylhexanoic transport via diffusion  extracellular to periplasm, no gene assigned.
- 8 Phenyloctanoic acid [extracellular space] -> 8 Phenyloctanoic acid [periplasm]. 8 Phenyloctanoic acid transport via diffusion  extracellular to periplasm, no gene assigned.
- 5 phenylvaleric acid [extracellular space] -> 5 phenylvaleric acid [periplasm]. 5 Phenylvaleric acid transport via diffusion  extracellular to periplasm, no gene assigned.
- Pentanoate [extracellular space] <-> Pentanoate [periplasm]. Pentanoate transport via diffusion (extracellular to periplasm), no gene assigned.
- P-methyltoluene [extracellular space] <-> P-methyltoluene [periplasm]. P xylene  outer membrane porin transport, no gene assigned.
- 3 hydroxyheptanoic acid [periplasm] <-> 3 hydroxyheptanoic acid [extracellular space]. R 3 Hydroxy acid transport diffusion C70  extracellular to periplasm, no gene assigned.
- 3 Hydroxy 5 phenylpentanoic acic [periplasm] <-> 3 Hydroxy 5 phenylpentanoic acic [extracellular space]. R 3 Hydroxyphenyl acid transport diffusion C50  extracellularperiplasm, no gene assigned.
- 3 Hydroxy 6 phenylhexanoic acid [periplasm] <-> 3 Hydroxy 6 phenylhexanoic acid [extracellular space]. R 3 Hydroxyphenyl acid transport diffusion C60  extracellularperiplasm, no gene assigned.
- 3 Hydroxy 7 phenylheptanoic acid [periplasm] <-> 3 Hydroxy 7 phenylheptanoic acid [extracellular space]. R 3 Hydroxyphenyl acid transport diffusion C70  extracellularperiplasm, no gene assigned.
- 3 Hydroxy 8 phenyloctanoic acid [periplasm] <-> 3 Hydroxy 8 phenyloctanoic acid [extracellular space]. R 3 Hydroxyphenyl acid transport diffusion C80  extracellularperiplasm, no gene assigned.
- H+ [periplasm] + Salmochelin-S4-Fe-III [extracellular space] -> H+ [cytosol] + Salmochelin-S4-Fe-III [periplasm]. Salmochelin S4 Fe III transport via ton system extracellular, encoded by k141_1517_45 or k141_480_1.
- H+ [periplasm] + Siroheme [extracellular space] -> H+ [cytosol] + Siroheme [periplasm]. Siroheme ton dependend transport system  extracellular to periplasm, encoded by k141_198_67.
- 2 4 6 Trinitrotoluene [extracellular space] -> 2 4 6 Trinitrotoluene [periplasm]. Trinitrotoluene transport via diffusion  extracellular to periplasm  irreversible, no gene assigned.
- Toluene [extracellular space] <-> Toluene [periplasm]. Toluene  outer membrane porin transport, no gene assigned.
- H+ [periplasm] + Tetracycline [periplasm] -> H+ [cytosol] + Tetracycline [extracellular space]. Tetracycline transport via TolC system, encoded by k141_2124_8 or (k141_281_31 and k141_537_8) or (k141_184_2 and k141_281_30 and k141_281_31).
- Novobiocin [extracellular space] <-> Novobiocin [periplasm]. Novobiocin transport via diffusion (extracellular to periplasm), spontaneous (no gene).
- H+ [periplasm] + Novobiocin [periplasm] -> H+ [cytosol] + Novobiocin [extracellular space]. Novobiocin transport via TolC system, encoded by k141_281_31 and k141_537_8.
- Protoheme [periplasm] -> Protoheme [extracellular space]. Protoheme transport irreversible out via diffusion (periplasm to extracellular), no gene assigned.
- H+ [periplasm] + Protoheme [extracellular space] -> H+ [cytosol] + Protoheme [periplasm]. Heme ton dependend transport system  extracellular to periplasm, encoded by k141_198_67.